Lactobacillus delbrueckii subsp. lactis (Tjmoutinho/Lactobacillus): Exchange and demand reactions
Organism: Lactobacillus delbrueckii subsp. lactis
94 reactions.

Boundary reactions, extracellular, both ways: L-methionine R-oxide; Pb; Glycine; H+; L-alanylglycine; ala-L-Thr-L; ala-L-glu-L; Salicin; Cd2+; GLUM; D-Fructose; H2O; Cu2+; D-Mannitol; Cys-Gly; NH3; L-Arginine; Ornithine; Maltose; Glycerol; Gly-Met; Phosphate; L-Methionine; Choline sulfate; Zn2+; Choline; ala-L-asp-L; Sucrose; Dulcose; Gly-Phe; D-Serine; L-Serine; D-Methionine; N-Acetyl-D-glucosamine; Butyro-betaine; Gly-Cys; Ursin; LACT; XAN; Gly-Gln; Riboflavin; Sorbitol; D-Alanine; Mg; D-Mannose; BET; Gly-Tyr; fe3; Na+; Co2+; ARSENOBETAINE; L-Methionine S-oxide; Hg2+; Ala-Leu; gly-asp-L; D-Glucose; TRHL; HYXN; crotonobetaine; gly-pro-L; Gly-Leu; BIOT; O2; gly-glu-L; Ala-Gln; Uracil; L-Glutamine; met-L-ala-L; gly-asn-L; K+; Ala-His; Thiamin; CELB; CO2; Menaquinone 7; Spermidine; NADP; Folate; Mn2+; Heme; Ca2+; CoA; ocdca; L-Tryptophan; meso-2,6-Diaminopimelate; Putrescine; Guanosine; Sulfate; Oxidized glutathione; L-Lysine; L-Isoleucine; Cl-; L-Valine.

Boundary reactions, cytosol, both ways: Biomass.